Smeli (uditakankananonononono/mega27-02-virtual-cell): 4 hydroxyphenylacetate catabolism
Organism: Sinorhizobium meliloti 1021
7 reactions and 4 genes.
The model file names no subsystems; reactions are grouped by the subsystem or pathway that their identifiers have in BiGG, VMH, KEGG or MetaCyc, so a group may be only a fragment of its pathway.

reaction | equation | compartment | EC | gene rule | PMID
4 hydroxyphenylacetate 3 monooxygenase nadh | 4-Hydroxyphenylacetate + H+ + NADH + O2 => 3-4-Dihydroxyphenylacetate + H2O + NAD+ | cytosol | 1.14.14.9 | SMc00514 | -
3 4 dihydroxyphenylacetate 2 3 dioxygenase | 3-4-Dihydroxyphenylacetate + O2 => 2-Hydroxy-5-carboxymethylmuconate-Semialdehyde + H+ | cytosol | 1.13.11.15 | - | -
4 carboxy 2 hydroxymuconate 6 semialdehyde dehydrogenase | 2-Hydroxy-5-carboxymethylmuconate-Semialdehyde + H2O + NAD+ => 5-Carboxymethyl-2-hydroxymuconate + 2 H+ + NADH | cytosol | 1.1.1.312, 1.2.1.60 | SMc01588 | -
5 carboxymethyl 2 hydroxymuconate delta isomerase | 5-Carboxymethyl-2-hydroxymuconate => 5-Carboxy-2-oxohept-3-enedioate | cytosol | 5.3.3.10 | - | -
5 carboxy 2 oxohept 3 enedioate decarboxylation | 5-Carboxy-2-oxohept-3-enedioate + H+ => 2-Hydroxyhepta-2-4-dienedioate + CO2 | cytosol | - | SM_b21112 | -
2hh24dd hydratase | 2-Hydroxyhepta-2-4-dienedioate + H2O => 4-Hydroxy-2-ketopimelate | cytosol | - | - | -
4h2kpi Lyase | 4-Hydroxy-2-ketopimelate => Pyruvate + Succinic semialdehyde | cytosol | 4.1.2.52 | SMc02778 | -

Genes: SMc02778, SMc01588, SMc00514, SM_b21112